One subsystem of AGORA2 Cutibacterium acnes C1, a genome-scale metabolic model of Cutibacterium acnes C1, version 2.01: 37 reactions and 27 genes.

reaction | equation | compartment | EC | gene rule | PMID
alcophosphamide:NAD+ oxidoreductase | Aldophosphamide + proton + Nicotinamide adenine dinucleotide - reduced ⇌ Alcophosphamide + Nicotinamide adenine dinucleotide | cytosol | - | PAC1_RS02765 or WP_015011407.1 or PAC1_RS00125 or WP_002515577.1 or PAC1_RS05535 or PAC1_RS10290 | -
2-carboxybenzaldehyde dehydrogenase | Water + Nicotinamide adenine dinucleotide + o-Formylbenzoic acid ⇌ 2 proton + Nicotinamide adenine dinucleotide - reduced + Phthalate | cytosol | - | PAC1_RS01660 or WP_041446201.1 | -
2-Hydroxy-6-oxo-6-(2-carboxyphenyl)-hexa-2,4-dienoate hydrolase | 2-Hydroxy-6-oxo-6-(2-carboxyphenyl)-hexa-2,4-dienoate + Water ⇌ proton + 2-Oxopent-4-enoate + Phthalate | cytosol | - | PAC1_RS02130 | -
2-Hydroxy-6-oxo-(2-aminophenyl)-hexa-2,4-dienoate benzoylhydrolase | 2-Hydroxy-6-oxo-(2-aminophenyl)-hexa-2,4-dienoate + Water ⇌ anthranilate + proton + 2-Oxopent-4-enoate | cytosol | - | PAC1_RS02130 | -
2-Hydroxy-6-oxo-octa-2,4-dienoate acylhydrolase | 2-Hydroxy-6-oxo-octa-2,4-dienoate + Water ⇌ proton + 2-Oxopent-4-enoate + Propionate | cytosol | - | PAC1_RS02130 | -
cis-1,2-dihydronaphthalene-1,2-diol:NAD+ 1,2-oxidoreductase | cis-1,2-Dihydroxy-1,2-dihydro-8-methylnaphthalene + Nicotinamide adenine dinucleotide ⇌ 1,2-Dihydroxy-8-methylnaphthalene + proton + Nicotinamide adenine dinucleotide - reduced | cytosol | - | WP_002520249.1 | -
Acetyl-CoA:chloramphenicol O3-acetyltransferase | Acetyl-CoA + Chloramphenicol ⇌ Chloramphenicol 3-acetate + Coenzyme A | cytosol | - | PAC1_RS06275 | -
cis-1,2-dihydronaphthalene-1,2-diol:NAD+ 1,2-oxidoreductase | cis-1,2-Dihydroxy-1,2-dihydro-7-hydroxymethylnaphthalene + Nicotinamide adenine dinucleotide ⇌ 1,2-Dihydroxy-7-hydroxymethylnaphthalene + proton + Nicotinamide adenine dinucleotide - reduced | cytosol | - | WP_002520249.1 | -
cis-1,2-dihydronaphthalene-1,2-diol:NAD+ 1,2-oxidoreductase | cis-1,2-Dihydronaphthalene-1,2-diol + Nicotinamide adenine dinucleotide ⇌ Naphthalene-1,2-Diol + proton + Nicotinamide adenine dinucleotide - reduced | cytosol | - | WP_002520249.1 | -
cis-3-Chloro-2-propene-1-ol:NAD+ oxidoreductase | cis-3-Chloro-2-propene-1-ol + Nicotinamide adenine dinucleotide ⇌ cis-3-Chloroallyl aldehyde + proton + Nicotinamide adenine dinucleotide - reduced | cytosol | - | PAC1_RS02765 or WP_015011407.1 or PAC1_RS00125 or PAC1_RS10290 or WP_002515577.1 or PAC1_RS05535 | -
Cyromazine hydrolase | Cyclopropylmelamine + Water + proton ⇌ N-Cyclopropylammeline + Ammonium | cytosol | - | PAC1_RS09870 | -
N-Cyclopropylammeline Hydrolase | N-Cyclopropylammeline + Water + proton ⇌ N-Cyclopropylammelide + Ammonium | cytosol | - | PAC1_RS09870 | -
N-Cyclopropylammelide Hydrolase | N-Cyclopropylammelide + Water + proton ⇌ Cyanuric acid + Cyclopropylamine | cytosol | - | PAC1_RS09870 | -
Dichloromethane chloride-lyase (chloride-hydrolysing) | Dichloromethane + Water ⇌ 2 Hydrochloric Acid + formaldehyde | cytosol | - | PAC1_RS01010 | -
formaldehyde:NAD+ oxidoreductase (mycothiol-formylating) | formaldehyde + Mycothiol + Nicotinamide adenine dinucleotide ⇌ proton + Nicotinamide adenine dinucleotide - reduced + S-Formylmycothiol | cytosol | - | PAC1_RS01660 or WP_041446201.1 | -
5-deoxy-5-fluorocytidine aminohydrolase | 5-Deoxy-5-fluorocytidine + Water + proton ⇌ 5-Deoxy-5-fluorouridine + Ammonium | cytosol | - | PAC1_RS08855 | -
2,6-dioxo-6-phenylhexanoate:NADP+ delta2-oxidoreductase | 2,6-Dioxo-6-phenylhexanoate + Nicotinamide adenine dinucleotide phosphate ⇌ 2,6-Dioxo-6-phenylhexa-3-enoate + proton + Nicotinamide adenine dinucleotide phosphate - reduced | cytosol | - | PAC1_RS06215 | -
5-fluorouridine monophosphate:diphosphate phospho-alpha-D-ribosyl-transferase | 5-Fluorouracil + proton + 5-Phospho-alpha-D-ribose 1-diphosphate ⇌ 5-Fluorouridine monophosphate + Diphosphate | cytosol | - | WP_015011750.1 or WP_002519427.1 or PAC1_RS09985 | -
ATP:guanidinoethyyl-methyl-phosphate phosphotransferase | ATP + Guanidinoethyl methyl phosphate ⇌ ADP + proton + N-Phosphoguanidinoethyl methyl phosphate | cytosol | - | PAC1_RS01775 | -
3-(hydroxyamino)phenol hydroxymutase | 3-Hydroxyaminophenol ⇌ Aminohydroquinone | cytosol | - | WP_002515787.1 | -
Trichloroethanol:NAD+ Oxidoreductase | Chloral Hydrate + proton + Nicotinamide adenine dinucleotide - reduced → Trichloroethanol + Water + Nicotinamide adenine dinucleotide | cytosol | 1.1.1.1 | PAC1_RS02765 or WP_015011407.1 or PAC1_RS00125 or WP_002515577.1 or PAC1_RS05535 or PAC1_RS10290 | -
4-Hydroxymethylsalicylaldehyde: NAD+ Oxidoreductase | 2-Hydroxy-4-hydroxymethyl-benzaldehyde + Water + Nicotinamide adenine dinucleotide ⇌ 4-Hydroxymethylsalicylate + 2 proton + Nicotinamide adenine dinucleotide - reduced | cytosol | - | PAC1_RS01660 or WP_041446201.1 | -
1-Hydroxy-2-naphthaldehyde: NAD+ Oxidoreductase | 1-Hydroxy-2-naphthaldehyde + Water + Nicotinamide adenine dinucleotide ⇌ 1-Hydroxy-2-naphthoate + 2 proton + Nicotinamide adenine dinucleotide - reduced | cytosol | - | WP_041446201.1 or PAC1_RS01660 | -
4-hydroxy-5-phenyltetrahydro-1,3-oxazin-2-one:NAD+ oxidoreductase | 4-Hydroxy-5-phenyltetrahydro-1,3-oxazin-2-one + Nicotinamide adenine dinucleotide ⇌ 5-Phenyl-1,3-oxazinane-2,4-dione + proton + Nicotinamide adenine dinucleotide - reduced | cytosol | - | PAC1_RS10290 or WP_002515577.1 or PAC1_RS05535 or PAC1_RS00125 or PAC1_RS02765 or WP_015011407.1 | -
4-Isopropenyl-2-oxy-cyclohexanecarboxyl-CoA Hydrolase | 4-Isopropenyl-2-ketocyclohexane-1-carboxyl-CoA + Water ⇌ 3-Isopropenylpimelyl-CoA + proton | cytosol | - | PAC1_RS02130 | -
ATP:5-methyldeoxycytidine-5-phosphate phosphotransferase | ATP + Deoxy-5-methylcytidylate ⇌ 5-Methyldeoxycytidine diphosphate + ADP | cytosol | - | WP_002519292.1 | -
3-Methylsalicylaldehyde: NAD+ Oxidoreductase | Water + 2-Hydroxy-3-methylbenzaldehyde + Nicotinamide adenine dinucleotide ⇌ 3-Methylsalicylate + 2 proton + Nicotinamide adenine dinucleotide - reduced | cytosol | - | WP_041446201.1 or PAC1_RS01660 | -
1-Naphthaldehyde: NAD+ Oxidoreductase | 1-Naphthaldehyde + Water + Nicotinamide adenine dinucleotide ⇌ alpha-Naphthoic acid + 2 proton + Nicotinamide adenine dinucleotide - reduced | cytosol | - | PAC1_RS01660 or WP_041446201.1 | -
2-Naphthaldehyde: NAD+ Oxidoreductase | 2-Naphthaldehyde + Water + Nicotinamide adenine dinucleotide ⇌ beta-Naphthoic acid + 2 proton + Nicotinamide adenine dinucleotide - reduced | cytosol | - | PAC1_RS01660 or WP_041446201.1 | -
6-oxocyclohex-1-ene-1-carbonyl-CoA hydrolase (decyclizing) | 6-Ketoxycyclohex-1-ene-1-carboxyl-CoA + 2 Water ⇌ 3-Hydroxypimelyl-CoA + proton | cytosol | - | PAC1_RS02130 | -
6-Oxo-2-hydroxy-7-(4-chlorophenyl)-3,8,8-trichloroocta-2E,4E,7E-trienoate hydrolase | 6-Oxo-2-hydroxy-7-(4-chlorophenyl)-3,8,8-trichloroocta-2E,4E,7E- trienoate + Water ⇌ 2-(4-Chlorophenyl)-3,3-dichloropropenoate + proton + 2-Hydroxy-3-chloropenta-2,4-dienoate | cytosol | - | PAC1_RS02130 | -
Pentanamide amidohydrolase | Water + Pentanamide ⇌ Valeric Acid + Ammonium | cytosol | - | WP_002517224.1 or WP_002517154.1 | -
2-phenyl-1,3-propanediol monocarbamate:NAD+ oxidoreductase | 2-Phenyl-1,3-propanediol monocarbamate + Nicotinamide adenine dinucleotide ⇌ 3-Carbamoyl-2-phenylpropionaldehyde + proton + Nicotinamide adenine dinucleotide - reduced | cytosol | - | PAC1_RS02765 or WP_015011407.1 or PAC1_RS00125 or PAC1_RS05535 or WP_002515577.1 or PAC1_RS10290 | -
Styrene-oxide isomerase | Styrene oxide ⇌ phenylacetaldehyde | cytosol | - | WP_002515075.1 | -
trans-3-Chloro-2-propene-1-ol:NAD+ oxidoreductase | Nicotinamide adenine dinucleotide + trans-3-Chloro-2-propene-1-ol ⇌ proton + Nicotinamide adenine dinucleotide - reduced + trans-3-Chloroallyl aldehyde | cytosol | - | PAC1_RS02765 or WP_015011407.1 or PAC1_RS00125 or WP_002515577.1 or PAC1_RS10290 or PAC1_RS05535 | -
6-thioinosine 5-monophosphate:NAD+ oxidoreductase | 6-Thioinosine 5-monophosphate + Water + Nicotinamide adenine dinucleotide ⇌ 6-Thioxanthine 5-monophosphate + proton + Nicotinamide adenine dinucleotide - reduced | cytosol | - | WP_015011708.1 | -
ATP:viomycin O-phosphotransferase | ATP + Viomycin ⇌ ADP + proton + O-Phosphoviomycin | cytosol | - | WP_002515033.1 or WP_002516137.1 | -

Genes: PAC1_RS02765, WP_015011407.1, PAC1_RS00125, WP_002515577.1, PAC1_RS05535, PAC1_RS10290, PAC1_RS01660, WP_041446201.1, WP_002520249.1, PAC1_RS06275, PAC1_RS09870, PAC1_RS01010, PAC1_RS08855, PAC1_RS06215, WP_015011750.1, WP_002519427.1, PAC1_RS09985, PAC1_RS01775, WP_002515787.1, PAC1_RS02130, WP_002519292.1, WP_002517224.1, WP_002517154.1, WP_002515075.1, WP_015011708.1, WP_002515033.1, WP_002516137.1

Subsystem: Xenobiotics metabolism